One subsystem of Recon3D (esig626/Metabolic_Networks), a genome-scale metabolic model of Homo sapiens: 2851 reactions and 317 genes (part 6 of 17).

reaction | equation | compartment | EC | gene rule | PMID
Y+Lat2 Utilized Transport | Sodium [extracellular space] + L-Histidine [cytosol] + L-Leucine [extracellular space] → Sodium [cytosol] + L-Histidine [extracellular space] + L-Leucine [cytosol] | several | - | SLC7A6 | 14770309, 14770310
Amino Acid-Polyamine-Organocation (Apc) Tcdb:2.A.3.8.15 | L-Histidine [extracellular space] + L-Proline [cytosol] → L-Histidine [cytosol] + L-Proline [extracellular space] | several | - | SLC7A9 | 14770309, 14770310
Y+Lat2 Utilized Transport | Sodium [extracellular space] + L-Histidine [cytosol] + L-Proline [extracellular space] → Sodium [cytosol] + L-Histidine [extracellular space] + L-Proline [cytosol] | several | - | SLC7A6 | 14770309, 14770310
Amino Acid-Polyamine-Organocation (Apc) Tcdb:2.A.3.8.15 | L-Histidine [extracellular space] + L-Valine [cytosol] → L-Histidine [cytosol] + L-Valine [extracellular space] | several | - | SLC7A9 | 14770309, 14770310
Y+Lat2 Utilized Transport | Sodium [extracellular space] + L-Histidine [cytosol] + L-Valine [extracellular space] → Sodium [cytosol] + L-Histidine [extracellular space] + L-Valine [cytosol] | several | - | SLC7A6 | 14770309, 14770310
Amino Acid-Polyamine-Organocation (Apc) Tcdb:2.A.3.8.15 | L-Threonine [cytosol] + L-Histidine [extracellular space] → L-Threonine [extracellular space] + L-Histidine [cytosol] | several | - | SLC7A9 | 14770309, 14770310
Y+Lat2 Utilized Transport | Sodium [extracellular space] + L-Threonine [extracellular space] + L-Histidine [cytosol] → Sodium [cytosol] + L-Threonine [cytosol] + L-Histidine [extracellular space] | several | - | SLC7A6 | 14770309, 14770310
Amino Acid-Polyamine-Organocation (Apc) Tcdb:2.A.3.8.15 | L-Histidine [extracellular space] + L-Isoleucine [cytosol] → L-Histidine [cytosol] + L-Isoleucine [extracellular space] | several | - | SLC7A9 | 14770309, 14770310
Y+Lat2 Utilized Transport | Sodium [extracellular space] + L-Homoserine [extracellular space] + L-Histidine [cytosol] → Sodium [cytosol] + L-Histidine [extracellular space] + L-Homoserine [cytosol] | several | - | SLC7A6 | 14770309, 14770310
Transport of L-Histidine by Y+ Transporter | L-Histidine [cytosol] ⇌ L-Histidine [extracellular space] | several | - | SLC7A1 | 14770310, 12506130, 17494634, 18195088
Transport of L-Histidine with Symport of Sodium And Antiport of Proton by Snat5 Transporter | H+ [cytosol] + Sodium [extracellular space] + L-Histidine [extracellular space] ⇌ H+ [extracellular space] + Sodium [cytosol] + L-Histidine [cytosol] | several | - | SLC38A5 | 12845534, 18195088
Y+Lat2 Utilized Transport | Sodium [extracellular space] + L-Histidine [cytosol] + L-Isoleucine [extracellular space] → Sodium [cytosol] + L-Histidine [extracellular space] + L-Isoleucine [cytosol] | several | - | SLC7A6 | 14770309, 14770310
HMR 9593 | 2 Sodium [extracellular space] + Chloride [extracellular space] + L-Histidine [extracellular space] → 2 Sodium [cytosol] + Chloride [cytosol] + L-Histidine [cytosol] | several | - | SLC6A14 or SLC6A9 | -
Amino Acid-Polyamine-Organocation (Apc) Tcdb:2.A.3.8.1 | L-Serine [extracellular space] + L-Isoleucine [cytosol] ⇌ L-Serine [cytosol] + L-Isoleucine [extracellular space] | several | - | SLC7A5 | 14770309, 14770310
Transport of L-Isoleucine  via Sodium Symport | Sodium [extracellular space] + L-Isoleucine [extracellular space] → Sodium [cytosol] + L-Isoleucine [cytosol] | several | - | SLC6A14 or (SLC6A19 and CLTRN) or (SLC6A19 and ACE2) | 11133652, 12719981
Amino Acid-Polyamine-Organocation (Apc) Tcdb:2.A.3.8.1 | L-Isoleucine [cytosol] + L-Methionine [extracellular space] ⇌ L-Methionine [cytosol] + L-Isoleucine [extracellular space] | several | - | SLC7A5 | 14770309, 14770310
Amino Acid-Polyamine-Organocation (Apc) Tcdb:2.A.3.8.1 | L-Isoleucine [cytosol] + L-Tryptophan [extracellular space] ⇌ L-Isoleucine [extracellular space] + L-Tryptophan [cytosol] | several | - | SLC7A5 | 14770309, 14770310
Amino Acid-Polyamine-Organocation (Apc) Tcdb:2.A.3.8.1 | L-Isoleucine [cytosol] + L-Phenylalanine [extracellular space] ⇌ L-Isoleucine [extracellular space] + L-Phenylalanine [cytosol] | several | - | SLC7A5 | 14770309, 14770310
Amino Acid-Polyamine-Organocation (Apc) Tcdb:2.A.3.8.1 | L-Isoleucine [cytosol] + L-Tyrosine [extracellular space] ⇌ L-Tyrosine [cytosol] + L-Isoleucine [extracellular space] | several | - | SLC7A5 | 14770309, 14770310
Amino Acid-Polyamine-Organocation (Apc) Tcdb:2.A.3.8.1 | L-Isoleucine [cytosol] + L-Leucine [extracellular space] ⇌ L-Isoleucine [extracellular space] + L-Leucine [cytosol] | several | - | SLC7A5 | 14770309, 14770310
Amino Acid-Polyamine-Organocation (Apc) Tcdb:2.A.3.8.1 | L-Isoleucine [cytosol] + L-Proline [extracellular space] ⇌ L-Isoleucine [extracellular space] + L-Proline [cytosol] | several | - | SLC7A5 | 14770309, 14770310
Amino Acid-Polyamine-Organocation (Apc) Tcdb:2.A.3.8.1 | L-Isoleucine [cytosol] + L-Valine [extracellular space] ⇌ L-Isoleucine [extracellular space] + L-Valine [cytosol] | several | - | SLC7A5 | 14770309, 14770310
Amino Acid-Polyamine-Organocation (Apc) Tcdb:2.A.3.8.1 | L-Threonine [extracellular space] + L-Isoleucine [cytosol] ⇌ L-Threonine [cytosol] + L-Isoleucine [extracellular space] | several | - | SLC7A5 | 14770309, 14770310
Y+Lat2 Utilized Transport | Sodium [extracellular space] + L-Serine [cytosol] + L-Isoleucine [extracellular space] → Sodium [cytosol] + L-Serine [extracellular space] + L-Isoleucine [cytosol] | several | - | SLC7A6 | 14770309, 14770310
Y+Lat2 Utilized Transport | Sodium [extracellular space] + L-Serine [extracellular space] + L-Isoleucine [cytosol] → Sodium [cytosol] + L-Serine [cytosol] + L-Isoleucine [extracellular space] | several | - | SLC7A6 | 14770309, 14770310
Y+Lat2 Utilized Transport | Sodium [extracellular space] + L-Methionine [cytosol] + L-Isoleucine [extracellular space] → Sodium [cytosol] + L-Isoleucine [cytosol] + L-Methionine [extracellular space] | several | - | SLC7A6 | 14770309, 14770310
Y+Lat2 Utilized Transport | Sodium [extracellular space] + L-Isoleucine [cytosol] + L-Methionine [extracellular space] → Sodium [cytosol] + L-Methionine [cytosol] + L-Isoleucine [extracellular space] | several | - | SLC7A6 | 14770309, 14770310
Y+Lat2 Utilized Transport | Sodium [extracellular space] + L-Isoleucine [extracellular space] + L-Tryptophan [cytosol] → Sodium [cytosol] + L-Isoleucine [cytosol] + L-Tryptophan [extracellular space] | several | - | SLC7A6 | 14770309, 14770310
Y+Lat2 Utilized Transport | Sodium [extracellular space] + L-Isoleucine [cytosol] + L-Tryptophan [extracellular space] → Sodium [cytosol] + L-Isoleucine [extracellular space] + L-Tryptophan [cytosol] | several | - | SLC7A6 | 14770309, 14770310
Y+Lat2 Utilized Transport | Sodium [extracellular space] + L-Isoleucine [extracellular space] + L-Phenylalanine [cytosol] → Sodium [cytosol] + L-Isoleucine [cytosol] + L-Phenylalanine [extracellular space] | several | - | SLC7A6 | 14770309, 14770310
Y+Lat2 Utilized Transport | Sodium [extracellular space] + L-Isoleucine [cytosol] + L-Phenylalanine [extracellular space] → Sodium [cytosol] + L-Isoleucine [extracellular space] + L-Phenylalanine [cytosol] | several | - | SLC7A6 | 14770309, 14770310
Y+Lat2 Utilized Transport | Sodium [extracellular space] + L-Tyrosine [cytosol] + L-Isoleucine [extracellular space] → Sodium [cytosol] + L-Isoleucine [cytosol] + L-Tyrosine [extracellular space] | several | - | SLC7A6 | 14770309, 14770310
Y+Lat2 Utilized Transport | Sodium [extracellular space] + L-Isoleucine [cytosol] + L-Tyrosine [extracellular space] → Sodium [cytosol] + L-Tyrosine [cytosol] + L-Isoleucine [extracellular space] | several | - | SLC7A6 | 14770309, 14770310
Y+Lat2 Utilized Transport | Sodium [extracellular space] + L-Isoleucine [extracellular space] + L-Leucine [cytosol] → Sodium [cytosol] + L-Isoleucine [cytosol] + L-Leucine [extracellular space] | several | - | SLC7A6 | 14770309, 14770310
Y+Lat2 Utilized Transport | Sodium [extracellular space] + L-Isoleucine [cytosol] + L-Leucine [extracellular space] → Sodium [cytosol] + L-Isoleucine [extracellular space] + L-Leucine [cytosol] | several | - | SLC7A6 | 14770309, 14770310
Y+Lat2 Utilized Transport | Sodium [extracellular space] + L-Isoleucine [extracellular space] + L-Proline [cytosol] → Sodium [cytosol] + L-Isoleucine [cytosol] + L-Proline [extracellular space] | several | - | SLC7A6 | 14770309, 14770310
Y+Lat2 Utilized Transport | Sodium [extracellular space] + L-Isoleucine [cytosol] + L-Proline [extracellular space] → Sodium [cytosol] + L-Isoleucine [extracellular space] + L-Proline [cytosol] | several | - | SLC7A6 | 14770309, 14770310
Y+Lat2 Utilized Transport | Sodium [extracellular space] + L-Isoleucine [extracellular space] + L-Valine [cytosol] → Sodium [cytosol] + L-Isoleucine [cytosol] + L-Valine [extracellular space] | several | - | SLC7A6 | 14770309, 14770310
Y+Lat2 Utilized Transport | Sodium [extracellular space] + L-Isoleucine [cytosol] + L-Valine [extracellular space] → Sodium [cytosol] + L-Isoleucine [extracellular space] + L-Valine [cytosol] | several | - | SLC7A6 | 14770309, 14770310
Y+Lat2 Utilized Transport | Sodium [extracellular space] + L-Threonine [cytosol] + L-Isoleucine [extracellular space] → Sodium [cytosol] + L-Threonine [extracellular space] + L-Isoleucine [cytosol] | several | - | SLC7A6 | 14770309, 14770310
Y+Lat2 Utilized Transport | Sodium [extracellular space] + L-Threonine [extracellular space] + L-Isoleucine [cytosol] → Sodium [cytosol] + L-Threonine [cytosol] + L-Isoleucine [extracellular space] | several | - | SLC7A6 | 14770309, 14770310
Y+Lat2 Utilized Transport | Sodium [extracellular space] + L-Lysine [cytosol] + L-Isoleucine [extracellular space] → Sodium [cytosol] + L-Lysine [extracellular space] + L-Isoleucine [cytosol] | several | - | SLC7A6 | 14770309, 14770310
Amino Acid-Polyamine-Organocation (Apc) Tcdb:2.A.3.8.15 | L-Lysine [extracellular space] + L-Isoleucine [cytosol] → L-Lysine [cytosol] + L-Isoleucine [extracellular space] | several | - | SLC7A9 | 14770309, 14770310
Y+Lat2 Utilized Transport | Sodium [extracellular space] + Ornithine [cytosol] + L-Isoleucine [extracellular space] → Sodium [cytosol] + L-Isoleucine [cytosol] + Ornithine [extracellular space] | several | - | SLC7A6 | 14770309, 14770310
Amino Acid-Polyamine-Organocation (Apc) Tcdb:2.A.3.8.15 | L-Isoleucine [cytosol] + Ornithine [extracellular space] → Ornithine [cytosol] + L-Isoleucine [extracellular space] | several | - | SLC7A9 | 14770309, 14770310
Transport of L-Isoleucine by Atb0 Transporter | 2 Sodium [extracellular space] + Chloride [extracellular space] + L-Isoleucine [extracellular space] → 2 Sodium [cytosol] + Chloride [cytosol] + L-Isoleucine [cytosol] | several | - | SLC6A14 | 18195088
Transport of L-Isoleucine by Lat1 in Association with 4F2Hc | L-Isoleucine [extracellular space] + L-Leucine [cytosol] → L-Isoleucine [cytosol] + L-Leucine [extracellular space] | several | - | SLC7A5 and SLC3A2 | 19035290, 12634921, 11901210, 10958334
Y+Lat2 Utilized Transport | Sodium [extracellular space] + L-Serine [cytosol] + L-Leucine [extracellular space] → Sodium [cytosol] + L-Serine [extracellular space] + L-Leucine [cytosol] | several | - | SLC7A6 | 14770309, 14770310
Y+Lat2 Utilized Transport | Sodium [extracellular space] + L-Serine [extracellular space] + L-Leucine [cytosol] → Sodium [cytosol] + L-Serine [cytosol] + L-Leucine [extracellular space] | several | - | SLC7A6 | 14770309, 14770310
Y+Lat2 Utilized Transport | Sodium [extracellular space] + L-Methionine [cytosol] + L-Leucine [extracellular space] → Sodium [cytosol] + L-Leucine [cytosol] + L-Methionine [extracellular space] | several | - | SLC7A6 | 14770309, 14770310
Y+Lat2 Utilized Transport | Sodium [extracellular space] + L-Leucine [cytosol] + L-Methionine [extracellular space] → Sodium [cytosol] + L-Methionine [cytosol] + L-Leucine [extracellular space] | several | - | SLC7A6 | 14770309, 14770310
Y+Lat2 Utilized Transport | Sodium [extracellular space] + L-Leucine [extracellular space] + L-Tryptophan [cytosol] → Sodium [cytosol] + L-Leucine [cytosol] + L-Tryptophan [extracellular space] | several | - | SLC7A6 | 14770309, 14770310
Y+Lat2 Utilized Transport | Sodium [extracellular space] + L-Leucine [cytosol] + L-Tryptophan [extracellular space] → Sodium [cytosol] + L-Leucine [extracellular space] + L-Tryptophan [cytosol] | several | - | SLC7A6 | 14770309, 14770310
Y+Lat2 Utilized Transport | Sodium [extracellular space] + L-Leucine [extracellular space] + L-Phenylalanine [cytosol] → Sodium [cytosol] + L-Leucine [cytosol] + L-Phenylalanine [extracellular space] | several | - | SLC7A6 | 14770309, 14770310
Y+Lat2 Utilized Transport | Sodium [extracellular space] + L-Leucine [cytosol] + L-Phenylalanine [extracellular space] → Sodium [cytosol] + L-Leucine [extracellular space] + L-Phenylalanine [cytosol] | several | - | SLC7A6 | 14770309, 14770310
Y+Lat2 Utilized Transport | Sodium [extracellular space] + L-Tyrosine [cytosol] + L-Leucine [extracellular space] → Sodium [cytosol] + L-Leucine [cytosol] + L-Tyrosine [extracellular space] | several | - | SLC7A6 | 14770309, 14770310
Y+Lat2 Utilized Transport | Sodium [extracellular space] + L-Leucine [cytosol] + L-Tyrosine [extracellular space] → Sodium [cytosol] + L-Tyrosine [cytosol] + L-Leucine [extracellular space] | several | - | SLC7A6 | 14770309, 14770310
Y+Lat2 Utilized Transport | Sodium [extracellular space] + L-Leucine [extracellular space] + L-Proline [cytosol] → Sodium [cytosol] + L-Leucine [cytosol] + L-Proline [extracellular space] | several | - | SLC7A6 | 14770309, 14770310
Y+Lat2 Utilized Transport | Sodium [extracellular space] + L-Leucine [cytosol] + L-Proline [extracellular space] → Sodium [cytosol] + L-Leucine [extracellular space] + L-Proline [cytosol] | several | - | SLC7A6 | 14770309, 14770310
Y+Lat2 Utilized Transport | Sodium [extracellular space] + L-Leucine [extracellular space] + L-Valine [cytosol] → Sodium [cytosol] + L-Leucine [cytosol] + L-Valine [extracellular space] | several | - | SLC7A6 | 14770309, 14770310
Y+Lat2 Utilized Transport | Sodium [extracellular space] + L-Leucine [cytosol] + L-Valine [extracellular space] → Sodium [cytosol] + L-Leucine [extracellular space] + L-Valine [cytosol] | several | - | SLC7A6 | 14770309, 14770310
Y+Lat2 Utilized Transport | Sodium [extracellular space] + L-Threonine [cytosol] + L-Leucine [extracellular space] → Sodium [cytosol] + L-Threonine [extracellular space] + L-Leucine [cytosol] | several | - | SLC7A6 | 14770309, 14770310
Y+Lat2 Utilized Transport | Sodium [extracellular space] + L-Threonine [extracellular space] + L-Leucine [cytosol] → Sodium [cytosol] + L-Threonine [cytosol] + L-Leucine [extracellular space] | several | - | SLC7A6 | 14770309, 14770310
Y+Lat2 Utilized Transport | Sodium [extracellular space] + L-Lysine [cytosol] + L-Leucine [extracellular space] → Sodium [cytosol] + L-Lysine [extracellular space] + L-Leucine [cytosol] | several | - | SLC7A6 | 14770309, 14770310
Amino Acid-Polyamine-Organocation (Apc) Tcdb:2.A.3.8.15 | L-Lysine [extracellular space] + L-Leucine [cytosol] → L-Lysine [cytosol] + L-Leucine [extracellular space] | several | - | SLC7A9 | 14770309, 14770310
Y+Lat2 Utilized Transport | Sodium [extracellular space] + Ornithine [cytosol] + L-Leucine [extracellular space] → Sodium [cytosol] + L-Leucine [cytosol] + Ornithine [extracellular space] | several | - | SLC7A6 | 14770309, 14770310
Transport of 3, 4-Dihydroxy-L-Phenylalanine by Lat1 in Association with 4F2Hc, Across the Apical Surface of the Membranes | L-Dopa [extracellular space] + L-Leucine [cytosol] → L-Dopa [cytosol] + L-Leucine [extracellular space] | several | - | SLC7A5 and SLC3A2 | 19035290, 12634921, 11901210, 10958334
Transport of L-Leucine by Atb0 Transporter | 2 Sodium [extracellular space] + Chloride [extracellular space] + L-Leucine [extracellular space] → 2 Sodium [cytosol] + Chloride [cytosol] + L-Leucine [cytosol] | several | - | SLC6A14 | 18195088
Transport of L-Cystine in Exchange of L-Leucine by B0, +At Transporter | L-Cystine [extracellular space] + L-Leucine [cytosol] → L-Cystine [cytosol] + L-Leucine [extracellular space] | several | - | SLC7A9 and SLC3A1 | 10958334, 19184091, 18195088, 11546643
Transport of L-Leucine and L-Phenylalanine l by Lat2 | L-Leucine [extracellular space] + L-Phenylalanine [cytosol] ⇌ L-Leucine [cytosol] + L-Phenylalanine [extracellular space] | several | - | SLC7A8 and SLC3A2 | 10574970, 18195088
Hydrolysis of Leucylleucine | H2O + Leucylleucine ⇌ 2 L-Leucine | cytosol | 3.4.13 | LAP3 | 1908238, 1931152
Antiport of L-Ornithine and L-Leucine by B0, +At Transporter | L-Leucine [cytosol] + Ornithine [extracellular space] → Ornithine [cytosol] + L-Leucine [extracellular space] | several | - | SLC7A9 and SLC3A1 | 10958334, 19184091, 18195088, 11546643
Transport of L-Kynurenine | L-Leucine [cytosol] + L-Kynurenine [extracellular space] ⇌ L-Kynurenine [cytosol] + L-Leucine [extracellular space] | several | - | SLC43A1 | -
Transport of L-Kynurenine | L-Kynurenine [extracellular space] ⇌ L-Kynurenine [cytosol] | several | - | SLC43A1 or SLC43A2 | -
Transport of L-Kynurenine | L-Phenylalanine [cytosol] + L-Kynurenine [extracellular space] ⇌ L-Kynurenine [cytosol] + L-Phenylalanine [extracellular space] | several | - | SLC7A8 | -
Transport of L-Phenylalanine  via Sodium Symport | Sodium [extracellular space] + L-Phenylalanine [extracellular space] → Sodium [cytosol] + L-Phenylalanine [cytosol] | several | - | (SLC38A2) or (SLC7A3) or (SLC6A14) or (SLC7A2) or (SLC38A1) or (SLC7A1) or (SLC38A4) or ((SLC6A19) and (CLTRN or ACE2)) | 10747860, 10891391, 10930503, 11325958, 11342143, 11414754, 11591158, 11891586, 12049641, 1348489, 14770310, 7534987, 8954799
Amino Acid-Polyamine-Organocation (Apc) Tcdb:2.A.3.8.1 | L-Serine [extracellular space] + L-Phenylalanine [cytosol] ⇌ L-Serine [cytosol] + L-Phenylalanine [extracellular space] | several | - | SLC7A5 | 14770309, 14770310
Amino Acid-Polyamine-Organocation (Apc) Tcdb:2.A.3.8.1 | L-Methionine [extracellular space] + L-Phenylalanine [cytosol] ⇌ L-Methionine [cytosol] + L-Phenylalanine [extracellular space] | several | - | SLC7A5 | 14770309, 14770310
Amino Acid-Polyamine-Organocation (Apc) Tcdb:2.A.3.8.1 | L-Tryptophan [cytosol] + L-Methionine [extracellular space] ⇌ L-Methionine [cytosol] + L-Tryptophan [extracellular space] | several | - | SLC7A5 | 14770309, 14770310
Amino Acid-Polyamine-Organocation (Apc) Tcdb:2.A.3.8.1 | L-Tyrosine [cytosol] + L-Methionine [extracellular space] ⇌ L-Methionine [cytosol] + L-Tyrosine [extracellular space] | several | - | SLC7A5 | 14770309, 14770310
Amino Acid-Polyamine-Organocation (Apc) Tcdb:2.A.3.8.1 | L-Methionine [extracellular space] + L-Valine [cytosol] ⇌ L-Methionine [cytosol] + L-Valine [extracellular space] | several | - | SLC7A5 | 14770309, 14770310
Amino Acid-Polyamine-Organocation (Apc) Tcdb:2.A.3.8.1 | L-Threonine [cytosol] + L-Methionine [extracellular space] ⇌ L-Threonine [extracellular space] + L-Methionine [cytosol] | several | - | SLC7A5 | 14770309, 14770310
Y+Lat2 Utilized Transport | Sodium [extracellular space] + L-Serine [extracellular space] + L-Methionine [cytosol] → Sodium [cytosol] + L-Serine [cytosol] + L-Methionine [extracellular space] | several | - | SLC7A6 | 14770309, 14770310
L-Methionine Transport in via Sodium Symport | Sodium [extracellular space] + L-Methionine [extracellular space] → Sodium [cytosol] + L-Methionine [cytosol] | several | - | SLC38A1 or SLC6A14 or SLC38A2 or SLC22A5 or (SLC6A19 and CLTRN) or (SLC6A19 and ACE2) | 10747860, 10891391, 10930503, 11325958
Y+Lat2 Utilized Transport | Sodium [extracellular space] + L-Methionine [cytosol] + L-Tryptophan [extracellular space] → Sodium [cytosol] + L-Tryptophan [cytosol] + L-Methionine [extracellular space] | several | - | SLC7A6 | 14770309, 14770310
Y+Lat2 Utilized Transport | Sodium [extracellular space] + L-Serine [cytosol] + L-Methionine [extracellular space] → Sodium [cytosol] + L-Serine [extracellular space] + L-Methionine [cytosol] | several | - | SLC7A6 | 14770309, 14770310
Y+Lat2 Utilized Transport | Sodium [extracellular space] + L-Methionine [cytosol] + L-Phenylalanine [extracellular space] → Sodium [cytosol] + L-Methionine [extracellular space] + L-Phenylalanine [cytosol] | several | - | SLC7A6 | 14770309, 14770310
Y+Lat2 Utilized Transport | Sodium [extracellular space] + L-Tryptophan [cytosol] + L-Methionine [extracellular space] → Sodium [cytosol] + L-Methionine [cytosol] + L-Tryptophan [extracellular space] | several | - | SLC7A6 | 14770309, 14770310
Y+Lat2 Utilized Transport | Sodium [extracellular space] + L-Methionine [cytosol] + L-Tyrosine [extracellular space] → Sodium [cytosol] + L-Tyrosine [cytosol] + L-Methionine [extracellular space] | several | - | SLC7A6 | 14770309, 14770310
Y+Lat2 Utilized Transport | Sodium [extracellular space] + L-Methionine [extracellular space] + L-Phenylalanine [cytosol] → Sodium [cytosol] + L-Methionine [cytosol] + L-Phenylalanine [extracellular space] | several | - | SLC7A6 | 14770309, 14770310
Y+Lat2 Utilized Transport | Sodium [extracellular space] + L-Methionine [cytosol] + L-Proline [extracellular space] → Sodium [cytosol] + L-Methionine [extracellular space] + L-Proline [cytosol] | several | - | SLC7A6 | 14770309, 14770310
Y+Lat2 Utilized Transport | Sodium [extracellular space] + L-Tyrosine [cytosol] + L-Methionine [extracellular space] → Sodium [cytosol] + L-Methionine [cytosol] + L-Tyrosine [extracellular space] | several | - | SLC7A6 | 14770309, 14770310
Y+Lat2 Utilized Transport | Sodium [extracellular space] + L-Methionine [cytosol] + L-Valine [extracellular space] → Sodium [cytosol] + L-Methionine [extracellular space] + L-Valine [cytosol] | several | - | SLC7A6 | 14770309, 14770310
Y+Lat2 Utilized Transport | Sodium [extracellular space] + L-Methionine [extracellular space] + L-Proline [cytosol] → Sodium [cytosol] + L-Methionine [cytosol] + L-Proline [extracellular space] | several | - | SLC7A6 | 14770309, 14770310
Y+Lat2 Utilized Transport | Sodium [extracellular space] + L-Threonine [extracellular space] + L-Methionine [cytosol] → Sodium [cytosol] + L-Threonine [cytosol] + L-Methionine [extracellular space] | several | - | SLC7A6 | 14770309, 14770310
Y+Lat2 Utilized Transport | Sodium [extracellular space] + L-Methionine [extracellular space] + L-Valine [cytosol] → Sodium [cytosol] + L-Methionine [cytosol] + L-Valine [extracellular space] | several | - | SLC7A6 | 14770309, 14770310
Amino Acid-Polyamine-Organocation (Apc) Tcdb:2.A.3.8.15 | L-Lysine [extracellular space] + L-Methionine [cytosol] → L-Lysine [cytosol] + L-Methionine [extracellular space] | several | - | SLC7A9 | 14770309, 14770310
Serine/Lysine Na-Dependent Exchange (Ser In) | Sodium [extracellular space] + L-Serine [extracellular space] + L-Lysine [cytosol] → Sodium [cytosol] + L-Serine [cytosol] + L-Lysine [extracellular space] | several | - | SLC7A7 and SLC3A1 | 14770310
Transport of L-Lysine  via Sodium Symport | Sodium [extracellular space] + L-Lysine [extracellular space] → Sodium [cytosol] + L-Lysine [cytosol] | several | - | SLC6A14 or SLC22A5 | 11133652, 12719981
Y+Lat2 Utilized Transport | Ornithine [cytosol] + L-Lysine [extracellular space] ⇌ L-Lysine [cytosol] + Ornithine [extracellular space] | several | - | SLC7A6 | 14770309, 14770310
Y+Lat2 Utilized Transport | Sodium [extracellular space] + L-Lysine [cytosol] + L-Methionine [extracellular space] → Sodium [cytosol] + L-Lysine [extracellular space] + L-Methionine [cytosol] | several | - | SLC7A6 | 14770309, 14770310
Transport of L-Lysine via Diffusion | L-Lysine [extracellular space] → L-Lysine [cytosol] | several | - | SLC7A1 or SLC7A2 or SLC38A4 or SLC7A3 | 11342143, 11414754, 11591158, 11891586, 12049641, 1348489, 14770310, 7534987, 8954799
Y+Lat2 Utilized Transport | Sodium [extracellular space] + L-Lysine [cytosol] + L-Tryptophan [extracellular space] → Sodium [cytosol] + L-Lysine [extracellular space] + L-Tryptophan [cytosol] | several | - | SLC7A6 | 14770309, 14770310
Amino Acid-Polyamine-Organocation (Apc) Tcdb:2.A.3.8.15 | L-Serine [cytosol] + L-Lysine [extracellular space] → L-Serine [extracellular space] + L-Lysine [cytosol] | several | - | SLC7A9 | 14770309, 14770310
Y+Lat2 Utilized Transport | Sodium [extracellular space] + L-Lysine [cytosol] + L-Phenylalanine [extracellular space] → Sodium [cytosol] + L-Lysine [extracellular space] + L-Phenylalanine [cytosol] | several | - | SLC7A6 | 14770309, 14770310
Amino Acid-Polyamine-Organocation (Apc) Tcdb:2.A.3.8.15 | L-Lysine [extracellular space] + L-Tryptophan [cytosol] → L-Lysine [cytosol] + L-Tryptophan [extracellular space] | several | - | SLC7A9 | 14770309, 14770310
Y+Lat2 Utilized Transport | Sodium [extracellular space] + L-Lysine [cytosol] + L-Tyrosine [extracellular space] → Sodium [cytosol] + L-Lysine [extracellular space] + L-Tyrosine [cytosol] | several | - | SLC7A6 | 14770309, 14770310
Amino Acid-Polyamine-Organocation (Apc) Tcdb:2.A.3.8.15 | L-Lysine [extracellular space] + L-Phenylalanine [cytosol] → L-Lysine [cytosol] + L-Phenylalanine [extracellular space] | several | - | SLC7A9 | 14770309, 14770310
Y+Lat2 Utilized Transport | Sodium [extracellular space] + L-Lysine [cytosol] + L-Proline [extracellular space] → Sodium [cytosol] + L-Lysine [extracellular space] + L-Proline [cytosol] | several | - | SLC7A6 | 14770309, 14770310
Amino Acid-Polyamine-Organocation (Apc) Tcdb:2.A.3.8.15 | L-Lysine [extracellular space] + L-Tyrosine [cytosol] → L-Lysine [cytosol] + L-Tyrosine [extracellular space] | several | - | SLC7A9 | 14770309, 14770310
Y+Lat2 Utilized Transport | Sodium [extracellular space] + L-Lysine [cytosol] + L-Valine [extracellular space] → Sodium [cytosol] + L-Lysine [extracellular space] + L-Valine [cytosol] | several | - | SLC7A6 | 14770309, 14770310
Amino Acid-Polyamine-Organocation (Apc) Tcdb:2.A.3.8.15 | L-Lysine [extracellular space] + L-Proline [cytosol] → L-Lysine [cytosol] + L-Proline [extracellular space] | several | - | SLC7A9 | 14770309, 14770310
Y+Lat2 Utilized Transport | Sodium [extracellular space] + L-Threonine [extracellular space] + L-Lysine [cytosol] → Sodium [cytosol] + L-Threonine [cytosol] + L-Lysine [extracellular space] | several | - | SLC7A6 | 14770309, 14770310
Amino Acid-Polyamine-Organocation (Apc) Tcdb:2.A.3.8.15 | L-Lysine [extracellular space] + L-Valine [cytosol] → L-Lysine [cytosol] + L-Valine [extracellular space] | several | - | SLC7A9 | 14770309, 14770310
L-Valine Transport in via Sodium Symport | Sodium [extracellular space] + L-Valine [extracellular space] → Sodium [cytosol] + L-Valine [cytosol] | several | - | SLC6A14 or (SLC6A19 and CLTRN) or (SLC6A19 and ACE2) | 11133652, 12719981
L-Valine Transport via Diffusion (Extracellular to Cytosol) | L-Valine [extracellular space] ⇌ L-Valine [cytosol] | several | - | SLC43A1 or SLC43A2 | 12930836, 14624363, 15659399
Amino Acid-Polyamine-Organocation (Apc) Tcdb:2.A.3.8.1 | L-Serine [extracellular space] + L-Valine [cytosol] ⇌ L-Serine [cytosol] + L-Valine [extracellular space] | several | - | SLC7A5 | 14770309, 14770310
L-Cystine/Glycine Exchanger (Cystine In) | L-Serine [cytosol] + L-Cystine [extracellular space] → L-Serine [extracellular space] + L-Cystine [cytosol] | several | - | SLC3A1 and SLC7A9 | 14770310
L-Serine via Sodium Symport | Sodium [extracellular space] + L-Serine [extracellular space] → Sodium [cytosol] + L-Serine [cytosol] | several | - | SLC38A1 or SLC6A14 or SLC38A2 or SLC38A4 or (SLC6A19 and CLTRN) or (SLC6A19 and ACE2) | 10747860, 10891391, 10930503, 11325958, 11342143, 11414754
Serine Transport (Na, H Coupled) | H+ [cytosol] + 2 Sodium [extracellular space] + L-Serine [extracellular space] ⇌ H+ [extracellular space] + 2 Sodium [cytosol] + L-Serine [cytosol] | several | - | SLC38A5 | 12845534
L-Serine/L-Threonine Na-Dependent Exchange (Thr-L In) | Sodium [extracellular space] + L-Serine [cytosol] + L-Threonine [extracellular space] → Sodium [cytosol] + L-Serine [extracellular space] + L-Threonine [cytosol] | several | - | SLC1A4 or SLC1A5 | 14530974
L-Serine/L-Threonine Na-Dependent Exchange (Ser-L In) | Sodium [extracellular space] + L-Serine [extracellular space] + L-Threonine [cytosol] → Sodium [cytosol] + L-Serine [cytosol] + L-Threonine [extracellular space] | several | - | SLC1A4 or SLC1A5 | 14530974
Amino Acid-Polyamine-Organocation (Apc) Tcdb:2.A.3.8.1 | L-Serine [extracellular space] + L-Tryptophan [cytosol] ⇌ L-Serine [cytosol] + L-Tryptophan [extracellular space] | several | - | SLC7A5 | 14770309, 14770310
Amino Acid-Polyamine-Organocation (Apc) Tcdb:2.A.3.8.1 | L-Serine [extracellular space] + L-Tyrosine [cytosol] ⇌ L-Serine [cytosol] + L-Tyrosine [extracellular space] | several | - | SLC7A5 | 14770309, 14770310
Amino Acid-Polyamine-Organocation (Apc) Tcdb:2.A.3.8.1 | L-Serine [extracellular space] + L-Threonine [cytosol] ⇌ L-Serine [cytosol] + L-Threonine [extracellular space] | several | - | SLC7A5 | 14770309, 14770310
Y+Lat2 Utilized Transport | Sodium [extracellular space] + L-Serine [cytosol] + L-Tryptophan [extracellular space] → Sodium [cytosol] + L-Serine [extracellular space] + L-Tryptophan [cytosol] | several | - | SLC7A6 | 14770309, 14770310
Y+Lat2 Utilized Transport | Sodium [extracellular space] + L-Serine [extracellular space] + L-Tryptophan [cytosol] → Sodium [cytosol] + L-Serine [cytosol] + L-Tryptophan [extracellular space] | several | - | SLC7A6 | 14770309, 14770310
Y+Lat2 Utilized Transport | Sodium [extracellular space] + L-Serine [cytosol] + L-Phenylalanine [extracellular space] → Sodium [cytosol] + L-Serine [extracellular space] + L-Phenylalanine [cytosol] | several | - | SLC7A6 | 14770309, 14770310
Amino Acid-Polyamine-Organocation (Apc) Tcdb:2.A.3.8.1 | L-Phenylalanine [cytosol] + L-Tryptophan [extracellular space] ⇌ L-Tryptophan [cytosol] + L-Phenylalanine [extracellular space] | several | - | SLC7A5 | 14770309, 14770310
Amino Acid-Polyamine-Organocation (Apc) Tcdb:2.A.3.8.1 | L-Tyrosine [cytosol] + L-Phenylalanine [extracellular space] ⇌ L-Phenylalanine [cytosol] + L-Tyrosine [extracellular space] | several | - | SLC7A5 | 14770309, 14770310
Amino Acid-Polyamine-Organocation (Apc) Tcdb:2.A.3.8.1 | L-Phenylalanine [extracellular space] + L-Proline [cytosol] ⇌ L-Phenylalanine [cytosol] + L-Proline [extracellular space] | several | - | SLC7A5 | 14770309, 14770310
Amino Acid-Polyamine-Organocation (Apc) Tcdb:2.A.3.8.1 | L-Phenylalanine [extracellular space] + L-Valine [cytosol] ⇌ L-Phenylalanine [cytosol] + L-Valine [extracellular space] | several | - | SLC7A5 | 14770309, 14770310
Amino Acid-Polyamine-Organocation (Apc) Tcdb:2.A.3.8.1 | L-Threonine [cytosol] + L-Phenylalanine [extracellular space] ⇌ L-Threonine [extracellular space] + L-Phenylalanine [cytosol] | several | - | SLC7A5 | 14770309, 14770310
Y+Lat2 Utilized Transport | Sodium [extracellular space] + L-Serine [extracellular space] + L-Phenylalanine [cytosol] → Sodium [cytosol] + L-Serine [cytosol] + L-Phenylalanine [extracellular space] | several | - | SLC7A6 | 14770309, 14770310
Y+Lat2 Utilized Transport | Sodium [extracellular space] + L-Tryptophan [cytosol] + L-Phenylalanine [extracellular space] → Sodium [cytosol] + L-Phenylalanine [cytosol] + L-Tryptophan [extracellular space] | several | - | SLC7A6 | 14770309, 14770310
Y+Lat2 Utilized Transport | Sodium [extracellular space] + L-Phenylalanine [cytosol] + L-Tryptophan [extracellular space] → Sodium [cytosol] + L-Tryptophan [cytosol] + L-Phenylalanine [extracellular space] | several | - | SLC7A6 | 14770309, 14770310
Y+Lat2 Utilized Transport | Sodium [extracellular space] + L-Tyrosine [cytosol] + L-Phenylalanine [extracellular space] → Sodium [cytosol] + L-Phenylalanine [cytosol] + L-Tyrosine [extracellular space] | several | - | SLC7A6 | 14770309, 14770310
Y+Lat2 Utilized Transport | Sodium [extracellular space] + L-Phenylalanine [cytosol] + L-Tyrosine [extracellular space] → Sodium [cytosol] + L-Tyrosine [cytosol] + L-Phenylalanine [extracellular space] | several | - | SLC7A6 | 14770309, 14770310
Y+Lat2 Utilized Transport | Sodium [extracellular space] + L-Phenylalanine [extracellular space] + L-Proline [cytosol] → Sodium [cytosol] + L-Phenylalanine [cytosol] + L-Proline [extracellular space] | several | - | SLC7A6 | 14770309, 14770310
Y+Lat2 Utilized Transport | Sodium [extracellular space] + L-Phenylalanine [cytosol] + L-Proline [extracellular space] → Sodium [cytosol] + L-Phenylalanine [extracellular space] + L-Proline [cytosol] | several | - | SLC7A6 | 14770309, 14770310
Y+Lat2 Utilized Transport | Sodium [extracellular space] + L-Phenylalanine [extracellular space] + L-Valine [cytosol] → Sodium [cytosol] + L-Phenylalanine [cytosol] + L-Valine [extracellular space] | several | - | SLC7A6 | 14770309, 14770310
Y+Lat2 Utilized Transport | Sodium [extracellular space] + L-Phenylalanine [cytosol] + L-Valine [extracellular space] → Sodium [cytosol] + L-Phenylalanine [extracellular space] + L-Valine [cytosol] | several | - | SLC7A6 | 14770309, 14770310
Y+Lat2 Utilized Transport | Sodium [extracellular space] + L-Threonine [cytosol] + L-Phenylalanine [extracellular space] → Sodium [cytosol] + L-Threonine [extracellular space] + L-Phenylalanine [cytosol] | several | - | SLC7A6 | 14770309, 14770310
Y+Lat2 Utilized Transport | Sodium [extracellular space] + L-Threonine [extracellular space] + L-Phenylalanine [cytosol] → Sodium [cytosol] + L-Threonine [cytosol] + L-Phenylalanine [extracellular space] | several | - | SLC7A6 | 14770309, 14770310
Y+Lat2 Utilized Transport | Sodium [extracellular space] + Ornithine [cytosol] + L-Phenylalanine [extracellular space] → Sodium [cytosol] + Ornithine [extracellular space] + L-Phenylalanine [cytosol] | several | - | SLC7A6 | 14770309, 14770310
Ornithine Transport via Diffusion (Extracellular to Cytosol) | Ornithine [extracellular space] → Ornithine [cytosol] | several | - | SLC7A2 or SLC7A1 or SLC7A3 | 11591158, 11891586, 12049641, 1348489, 14770310, 7534987, 8954799
Y+Lat2 Utilized Transport | Sodium [extracellular space] + Ornithine [cytosol] + L-Serine [extracellular space] → Sodium [cytosol] + L-Serine [cytosol] + Ornithine [extracellular space] | several | - | SLC7A6 | 14770309, 14770310
Amino Acid-Polyamine-Organocation (Apc) Tcdb:2.A.3.8.15 | L-Serine [cytosol] + Ornithine [extracellular space] → Ornithine [cytosol] + L-Serine [extracellular space] | several | - | SLC7A9 | 14770309, 14770310
Y+Lat2 Utilized Transport | Sodium [extracellular space] + Ornithine [cytosol] + L-Methionine [extracellular space] → Sodium [cytosol] + L-Methionine [cytosol] + Ornithine [extracellular space] | several | - | SLC7A6 | 14770309, 14770310
Amino Acid-Polyamine-Organocation (Apc) Tcdb:2.A.3.8.15 | L-Methionine [cytosol] + Ornithine [extracellular space] → Ornithine [cytosol] + L-Methionine [extracellular space] | several | - | SLC7A9 | 14770309, 14770310
Y+Lat2 Utilized Transport | Sodium [extracellular space] + L-Threonine [cytosol] + L-Methionine [extracellular space] → Sodium [cytosol] + L-Threonine [extracellular space] + L-Methionine [cytosol] | several | - | SLC7A6 | 14770309, 14770310
L-Threonine via Sodium Symport | Sodium [extracellular space] + L-Threonine [extracellular space] → Sodium [cytosol] + L-Threonine [cytosol] | several | - | SLC6A14 or SLC38A1 or SLC38A2 or (SLC6A19 and CLTRN) or (SLC6A19 and ACE2) | 10747860, 10891391, 10930503, 11325958
Amino Acid-Polyamine-Organocation (Apc) Tcdb:2.A.3.8.1 | L-Threonine [cytosol] + L-Tryptophan [extracellular space] ⇌ L-Threonine [extracellular space] + L-Tryptophan [cytosol] | several | - | SLC7A5 | 14770309, 14770310
Amino Acid-Polyamine-Organocation (Apc) Tcdb:2.A.3.8.1 | L-Threonine [cytosol] + L-Tyrosine [extracellular space] ⇌ L-Threonine [extracellular space] + L-Tyrosine [cytosol] | several | - | SLC7A5 | 14770309, 14770310
Amino Acid-Polyamine-Organocation (Apc) Tcdb:2.A.3.8.1 | L-Threonine [cytosol] + L-Proline [extracellular space] ⇌ L-Threonine [extracellular space] + L-Proline [cytosol] | several | - | SLC7A5 | 14770309, 14770310
Amino Acid-Polyamine-Organocation (Apc) Tcdb:2.A.3.8.1 | L-Proline [cytosol] + L-Tryptophan [extracellular space] ⇌ L-Tryptophan [cytosol] + L-Proline [extracellular space] | several | - | SLC7A5 | 14770309, 14770310
Amino Acid-Polyamine-Organocation (Apc) Tcdb:2.A.3.8.1 | L-Proline [cytosol] + L-Tyrosine [extracellular space] ⇌ L-Tyrosine [cytosol] + L-Proline [extracellular space] | several | - | SLC7A5 | 14770309, 14770310
Amino Acid-Polyamine-Organocation (Apc) Tcdb:2.A.3.8.1 | L-Proline [extracellular space] + L-Valine [cytosol] ⇌ L-Proline [cytosol] + L-Valine [extracellular space] | several | - | SLC7A5 | 14770309, 14770310
Y+Lat2 Utilized Transport | Sodium [extracellular space] + L-Serine [extracellular space] + L-Proline [cytosol] → Sodium [cytosol] + L-Serine [cytosol] + L-Proline [extracellular space] | several | - | SLC7A6 | 14770309, 14770310

Subsystem: Transport, extracellular